Carbon fixation pathways in prokaryotes - Treponema pallidum subsp. pallidum Chicago
KEGG pathway tph00720
Organism: Treponema pallidum subsp. pallidum Chicago (Prokaryotes > Bacteria > Spirochaetota > Treponema)
The steps and any description are KEGG's general ones. This genome's genes are matched to them by orthology.
Class: Metabolism > Energy metabolism

[Phosphate acetyltransferase-acetate kinase pathway, acetyl-CoA => acetate (module M00579, complete in this genome)]
(1) Acetyl-CoA <=> Acetyl phosphate. Acetyl-CoA + Orthophosphate <=> CoA + Acetyl phosphate (R00230, EC 2.3.1.8). Catalysed by phosphate acetyltransferase: pta (TPChic_0094).
(2) Acetyl phosphate <=> Acetate. ATP + Acetate <=> ADP + Acetyl phosphate (R00315, EC 2.7.2.1). Catalysed by acetate kinase: ackA (TPChic_0476).

[Further reactions]
  Acetyl-CoA => Pyruvate. 2 Reduced ferredoxin + Acetyl-CoA + CO2 + 2 H+ <=> 2 Oxidized ferredoxin + Pyruvate + CoA (R01196, EC 1.2.7.1). Catalysed by pyruvate-ferredoxin/flavodoxin oxidoreductase: nifJ (TPChic_0939).
  Acetyl-CoA => Pyruvate. Pyruvate + CoA + Oxidized flavodoxin <=> Acetyl-CoA + CO2 + Reduced flavodoxin (R10866, EC 1.2.8.1). Catalysed by pyruvate-ferredoxin/flavodoxin oxidoreductase: nifJ.
  Pyruvate => Phosphoenolpyruvate. ATP + Pyruvate + Orthophosphate <=> AMP + Phosphoenolpyruvate + Diphosphate (R00206, EC 2.7.9.1). Catalysed by pyruvate, orthophosphate dikinase: TPChic_0746.
  10-Formyltetrahydrofolate => 5,10-Methenyltetrahydrofolate. 5,10-Methenyltetrahydrofolate + H2O <=> 10-Formyltetrahydrofolate + H+ (R01655, EC 3.5.4.9). Catalysed by methylenetetrahydrofolate dehydrogenase (NADP+) / methenyltetrahydrofolate cyclohydrolase: TPChic_0732.
  5,10-Methenyltetrahydrofolate => 5,10-Methylenetetrahydrofolate. 5,10-Methylenetetrahydrofolate + NADP+ <=> 5,10-Methenyltetrahydrofolate + NADPH (R01220, EC 1.5.1.5). Catalysed by methylenetetrahydrofolate dehydrogenase (NADP+) / methenyltetrahydrofolate cyclohydrolase: TPChic_0732.

[Modules complete in this genome]
  Phosphate acetyltransferase-acetate kinase pathway, acetyl-CoA => acetate (M00579)
